Cardiolipin Biosynthesis CL(i-13:0/i-21:0/i-18:0/i-21:0) (SMP0060071, PW061018)

Organism: Homo sapiens
Category: Disease

Description
Cardiolipin (CL) is an important component of the inner mitochondrial membrane where it constitutes about 20% of the total lipid composition. It is essential for the optimal function of numerous enzymes that are involved in mitochondrial energy metabolism. (Wikipedia) Cardiolipin biosynthesis occurs mainly in the mitochondria, but there also exists an alternative synthesis route for CDP-diacylglycerol that takes place in the endoplasmic reticulum. This second route may supplement this pathway. All membrane-localized enzymes are coloured dark green in the image. First, dihydroxyacetone phosphate (or glycerone phosphate) from glycolysis is used by the cytosolic enzyme glycerol-3-phosphate dehydrogenase [NAD(+)] to synthesize sn-glycerol 3-phosphate. Second, the mitochondrial outer membrane enzyme glycerol-3-phosphate acyltransferase esterifies an acyl-group to the sn-1 position of sn-glycerol 3-phosphate to form 1-acyl-sn-glycerol 3-phosphate (lysophosphatidic acid or LPA). Third, the enzyme 1-acyl-sn-glycerol-3-phosphate acyltransferase converts LPA into phosphatidic acid (PA or 1,2-diacyl-sn-glycerol 3-phosphate) by esterifying an acyl-group to the sn-2 position of the glycerol backbone. PA is then transferred to the inner mitochondrial membrane to continue cardiolipin synthesis. Fourth, magnesium-dependent phosphatidate cytidylyltransferase catalyzes the conversion of PA into CDP-diacylglycerol. Fifth, CDP-diacylglycerol--glycerol-3-phosphate 3-phosphatidyltransferase synthesizes phosphatidylglycerophosphate (PGP). Sixth, phosphatidylglycerophosphatase and protein-tyrosine phosphatase dephosphorylates PGP to form phosphatidylglycerol (PG). Last, cardiolipin synthase catalyzes the synthesis of cardiolipin by transferring a phosphatidyl group from a second CDP-diacylglycerol to PG. It requires a divalent metal cation cofactor. Newly synthesized cardiolipins undergo remodeling, a process carried out by the enzyme tafazzin. A mutated tafazzin gene disrupts this post-synthetic remodeling and causes Barth syndrome (BTHS), an X-linked human disease (PMID: 16973164). BTHS patients seem to lack acyl specificity and consequently, many potential cardiolipin species can exist (PMID: 16226238).

Proteins
Phosphatidate cytidylyltransferase 2 (CDS2, O95674); Cardiolipin synthase (CRLS1, Q9UJA2); CDP-diacylglycerol--glycerol-3-phosphate 3-phosphatidyltransferase, mitochondrial (PGS1, Q32NB8); Glycerol-3-phosphate acyltransferase 1, mitochondrial (GPAM, Q9HCL2); Glycerol-3-phosphate dehydrogenase [NAD(+)], cytoplasmic (GPD1, P21695); Phosphatidylglycerophosphatase and protein-tyrosine phosphatase 1 (PTPMT1, Q8WUK0); 1-acyl-sn-glycerol-3-phosphate acyltransferase epsilon (AGPAT5, Q9NUQ2)

Metabolites
CDP-DG(i-13:0/i-21:0); CDP-DG(i-18:0/i-21:0); CL(i-13:0/i-21:0/i-18:0/i-21:0); Coenzyme A; Cytidine monophosphate; Cytidine triphosphate; Dihydroxyacetone phosphate; Glycerol 3-phosphate; Hydrogen Ion; Isoheneicosanoyl-CoA; Isotridecanoyl-CoA; LPA(i-13:0/0:0); NAD; NADH; PA(i-13:0/i-21:0); PG(i-13:0/i-21:0); PGP(i-13:0/i-21:0); Phosphate; Pyrophosphate; Water

Steps
1. NADH + Dihydroxyacetone phosphate + Hydrogen Ion => NAD + Glycerol 3-phosphate; enzyme: Glycerol-3-phosphate dehydrogenase [NAD(+)], cytoplasmic (GPD1)
2. Isotridecanoyl-CoA + Glycerol 3-phosphate => Coenzyme A + LPA(i-13:0/0:0); enzyme: Glycerol-3-phosphate acyltransferase 1, mitochondrial (GPAM)
3. LPA(i-13:0/0:0) + Isoheneicosanoyl-CoA => Coenzyme A + PA(i-13:0/i-21:0); enzyme: 1-acyl-sn-glycerol-3-phosphate acyltransferase epsilon (AGPAT5)
4. Cytidine triphosphate + PA(i-13:0/i-21:0) => CDP-DG(i-13:0/i-21:0) + Pyrophosphate; enzyme: Phosphatidate cytidylyltransferase 2 (CDS2); EC 2.7.7.41
5. CDP-DG(i-13:0/i-21:0) + Glycerol 3-phosphate => Cytidine monophosphate + PGP(i-13:0/i-21:0); enzyme: CDP-diacylglycerol--glycerol-3-phosphate 3-phosphatidyltransferase, mitochondrial (PGS1); EC 2.7.8.5
6. PGP(i-13:0/i-21:0) + Water => PG(i-13:0/i-21:0) + Phosphate; enzyme: Phosphatidylglycerophosphatase and protein-tyrosine phosphatase 1 (PTPMT1)
7. CDP-DG(i-18:0/i-21:0) + PG(i-13:0/i-21:0) => Cytidine monophosphate + CL(i-13:0/i-21:0/i-18:0/i-21:0); enzyme: Cardiolipin synthase (CRLS1)

Linked pathways
Glycolysis via Dihydroxyacetone phosphate

References
PMID 16678169, PMID 21173190, PMID 22409430, PMID 18238778, PMID 16460752, PMID 24549054, PMID 7772607, PMID 14702039, PMID 17974005